A KEGG organism pathway
Organism: Pseudomonas sp. ML2-2023-3 (Prokaryotes > Bacteria > other Gammaproteobacteria > Pseudomonas)
Derived from the reference map by orthology, which does not show that the pathway is active here.
Only part of this genome's gene assignments is listed here.

[Reaction sequence 1 (genes listed for only part of it)]
1. L-Glutamate => L-Glutamyl-tRNA(Glu). tRNA(Glu) + L-Glutamate + ATP <=> L-Glutamyl-tRNA(Glu) + Diphosphate + AMP (R05578, EC 6.1.1.17). Catalysed by glutamyl-tRNA synthetase: gltX (V6P94_12365).
2. L-Glutamyl-tRNA(Glu) => (S)-4-Amino-5-oxopentanoate. L-Glutamyl-tRNA(Glu) + NADPH + H+ <=> (S)-4-Amino-5-oxopentanoate + tRNA(Glu) + NADP+ (R04109, EC 1.2.1.70). Catalysed by glutamyl-tRNA reductase: hemA (V6P94_23395).
3. (S)-4-Amino-5-oxopentanoate => 5-Aminolevulinate. 5-Aminolevulinate <=> (S)-4-Amino-5-oxopentanoate (R02272, EC 5.4.3.8). Catalysed by glutamate-1-semialdehyde 2,1-aminomutase: hemL (V6P94_06295).
4. 5-Aminolevulinate => Porphobilinogen. 2 5-Aminolevulinate <=> Porphobilinogen + 2 H2O (R00036, EC 4.2.1.24). Catalysed by porphobilinogen synthase: hemB (V6P94_16010).
5. Porphobilinogen => Hydroxymethylbilane. 4 Porphobilinogen + H2O <=> Hydroxymethylbilane + 4 Ammonia (R00084, EC 2.5.1.61). Catalysed by hydroxymethylbilane synthase: hemC (V6P94_02475).
6. Hydroxymethylbilane => Uroporphyrinogen III. Reaction R03165.
7. Uroporphyrinogen III => Coproporphyrinogen III. Uroporphyrinogen III <=> Coproporphyrinogen III + 4 CO2 (R03197, EC 4.1.1.37). Catalysed by uroporphyrinogen decarboxylase: hemE (V6P94_01360).
8. Coproporphyrinogen III => Protoporphyrinogen IX. Coproporphyrinogen III + Oxygen <=> Protoporphyrinogen IX + 2 CO2 + 2 H2O (R03220, EC 1.3.3.3). Catalysed by coproporphyrinogen III oxidase: hemF (V6P94_03180). Alternatively: Coproporphyrinogen III + 2 S-Adenosyl-L-methionine <=> Protoporphyrinogen IX + 2 CO2 + 2 L-Methionine + 2 5'-Deoxyadenosine (R06895, EC 1.3.98.3). Catalysed by oxygen-independent coproporphyrinogen III oxidase: hemN (V6P94_12090).
9. Protoporphyrinogen IX => Protoporphyrin. Protoporphyrinogen IX + 3 Acceptor <=> Protoporphyrin + 3 Reduced acceptor (R12605, EC 1.3.99.-). Catalysed by protoporphyrinogen IX oxidase: hemJ (V6P94_05500).
10. Protoporphyrin => Heme. Protoporphyrin + Fe2+ <=> Heme + 2 H+ (R00310, EC 4.98.1.1). Catalysed by protoporphyrin/coproporphyrin ferrochelatase: hemH (V6P94_23305).

[Reaction sequence 2 (genes listed for only part of it)]
1. Cob(II)yrinate a,c diamide => Adenosyl cobyrinate a,c diamide. 2 ATP + 2 Cob(II)yrinate a,c diamide + [Reduced NADPH---hemoprotein reductase] <=> 2 Triphosphate + 2 Adenosyl cobyrinate a,c diamide + [Oxidized NADPH---hemoprotein reductase] (R12184, EC 2.5.1.17). Catalysed by cob(I)alamin adenosyltransferase: cobO (V6P94_09195).
2. Adenosyl cobyrinate a,c diamide => Adenosyl cobyrinate hexaamide. Reaction R05225.
3. Adenosyl cobyrinate hexaamide => Adenosyl cobinamide. ATP + Adenosyl cobyrinate hexaamide + (R)-1-Aminopropan-2-ol <=> ADP + Orthophosphate + Adenosyl cobinamide (R07302, EC 6.3.1.10). Catalysed by cobalamin biosynthesis protein CobC: cobD (V6P94_09215); adenosylcobinamide-phosphate synthase: cbiB (V6P94_09210).
4. Adenosyl cobinamide => Adenosyl cobinamide phosphate. Adenosyl cobinamide + ATP <=> Adenosyl cobinamide phosphate + ADP (R05221, EC 2.7.1.156). Catalysed by adenosylcobinamide kinase / adenosylcobinamide-phosphate guanylyltransferase: cobU (V6P94_09225). Alternatively: Adenosyl cobinamide + GTP <=> Adenosyl cobinamide phosphate + GDP (R06558, EC 2.7.1.156). Catalysed by adenosylcobinamide kinase / adenosylcobinamide-phosphate guanylyltransferase: cobU.
Alternative to steps 3-4: Adenosyl cobyrinate hexaamide => Adenosyl cobinamide phosphate. Adenosyl cobyrinate hexaamide + D-1-Aminopropan-2-ol O-phosphate + ATP <=> Adenosyl cobinamide phosphate + ADP + Orthophosphate (R06529, EC 6.3.1.10). Catalysed by cobalamin biosynthesis protein CobC: cobD; adenosylcobinamide-phosphate synthase: cbiB.
5. Adenosyl cobinamide phosphate => Adenosine-GDP-cobinamide. Adenosyl cobinamide phosphate + GTP <=> Adenosine-GDP-cobinamide + Diphosphate (R05222, EC 2.7.7.62). Catalysed by adenosylcobinamide kinase / adenosylcobinamide-phosphate guanylyltransferase: cobU.
6. New starting compound: Dimethylbenzimidazole => N1-(5-Phospho-alpha-D-ribosyl)-5,6-dimethylbenzimidazole. Nicotinate D-ribonucleotide + Dimethylbenzimidazole <=> Nicotinate + N1-(5-Phospho-alpha-D-ribosyl)-5,6-dimethylbenzimidazole + H+ (R04148, EC 2.4.2.21). Catalysed by nicotinate-nucleotide--dimethylbenzimidazole phosphoribosyltransferase: cobT (V6P94_09230).
7. N1-(5-Phospho-alpha-D-ribosyl)-5,6-dimethylbenzimidazole => alpha-Ribazole. N1-(5-Phospho-alpha-D-ribosyl)-5,6-dimethylbenzimidazole + H2O <=> alpha-Ribazole + Orthophosphate (R04594, EC 3.1.3.73). Catalysed by alpha-ribazole phosphatase: cobC (V6P94_09235).
8. Adenosine-GDP-cobinamide + alpha-Ribazole => Cobamide coenzyme. Cobamide coenzyme + GMP <=> Adenosine-GDP-cobinamide + alpha-Ribazole (R05223, EC 2.7.8.26). Catalysed by adenosylcobinamide-GDP ribazoletransferase: V6P94_09240.

[Reaction sequence 3 (genes listed for only part of it)]
1. Uroporphyrinogen III => Precorrin 2. 2 S-Adenosyl-L-methionine + Uroporphyrinogen III <=> 2 S-Adenosyl-L-homocysteine + Precorrin 2 (R03194, EC 2.1.1.107). Catalysed by uroporphyrin-III C-methyltransferase / precorrin-2 dehydrogenase / sirohydrochlorin ferrochelatase: cysG (V6P94_11440); uroporphyrin-III C-methyltransferase: cobA (V6P94_24240).
2. Precorrin 2 => Precorrin 3A. S-Adenosyl-L-methionine + Precorrin 2 <=> S-Adenosyl-L-homocysteine + Precorrin 3A + H+ (R03948, EC 2.1.1.130). Catalysed by precorrin-2/cobalt-factor-2 C20-methyltransferase: V6P94_00390.
3. Precorrin 3A => Precorrin 3B. Precorrin 3A + Oxygen + NADH + H+ <=> Precorrin 3B + NAD+ + H2O (R05217, EC 1.14.13.83). Catalysed by precorrin-3B synthase: cobG (V6P94_00400).
4. Precorrin 3B => Precorrin 4. S-Adenosyl-L-methionine + Precorrin 3B <=> S-Adenosyl-L-homocysteine + Precorrin 4 (R05180, EC 2.1.1.131). Catalysed by cobalt-precorrin 5A hydrolase / cobalt-factor III methyltransferase / precorrin-3B C17-methyltransferase: cobJ (V6P94_00385).
5. Precorrin 4 => Precorrin 5. S-Adenosyl-L-methionine + Precorrin 4 <=> S-Adenosyl-L-homocysteine + Precorrin 5 (R05181, EC 2.1.1.133). Catalysed by precorrin-4/cobalt-precorrin-4 C11-methyltransferase: cobM (V6P94_14300).
6. Precorrin 5 => Precorrin 6X. Precorrin 6X + Acetate + S-Adenosyl-L-homocysteine <=> Precorrin 5 + S-Adenosyl-L-methionine + H2O (R05219, EC 2.1.1.152). Catalysed by precorrin-6A synthase: cobF (V6P94_14835).
7. Precorrin 6X => Precorrin 6Y. Reaction R05150.
8. Precorrin 6Y => Precorrin 8X. 2 S-Adenosyl-L-methionine + Precorrin 6Y <=> 2 S-Adenosyl-L-homocysteine + Precorrin 8X + CO2 (R05149, EC 2.1.1.132). Catalysed by precorrin-6B C5,15-methyltransferase / cobalt-precorrin-6B C5,C15-methyltransferase: cbiE (V6P94_00405).
9. Precorrin 8X => Hydrogenobyrinate. Reaction R05177.
10. Hydrogenobyrinate => Hydrogenobyrinate a,c diamide. Reaction R05224.
11. Hydrogenobyrinate a,c diamide => Cob(II)yrinate a,c diamide. Hydrogenobyrinate a,c diamide + Cobalt ion + ATP + H2O <=> Cob(II)yrinate a,c diamide + Orthophosphate + ADP + H+ (R05227, EC 6.6.1.2). Catalysed by cobaltochelatase CobN: cobN (V6P94_14855).

[Reaction sequence 4 (genes listed for only part of it)]
1. L-Glutamyl-tRNA(Glu) => (S)-4-Amino-5-oxopentanoate. Reaction R04109 (hemA), as in step 2 of reaction sequence 1.
2. (S)-4-Amino-5-oxopentanoate => 5-Aminolevulinate. Reaction R02272 (hemL), as in step 3 of reaction sequence 1.
3. 5-Aminolevulinate => Porphobilinogen. Reaction R00036 (hemB), as in step 4 of reaction sequence 1.
4. Porphobilinogen => Hydroxymethylbilane. Reaction R00084 (hemC), as in step 5 of reaction sequence 1.
5. Hydroxymethylbilane => Uroporphyrinogen III. Reaction R03165.
6. Uroporphyrinogen III => Precorrin 2. Reaction R03194 (cysG, cobA), as in step 1 of reaction sequence 3.
7. Precorrin 2 => Sirohydrochlorin. Precorrin 2 + NAD+ <=> Sirohydrochlorin + NADH + H+ (R03947, EC 1.3.1.76). Catalysed by uroporphyrin-III C-methyltransferase / precorrin-2 dehydrogenase / sirohydrochlorin ferrochelatase: cysG.
8. Sirohydrochlorin => Siroheme. Siroheme + 2 H+ <=> Fe2+ + Sirohydrochlorin (R02864, EC 4.99.1.4). Catalysed by uroporphyrin-III C-methyltransferase / precorrin-2 dehydrogenase / sirohydrochlorin ferrochelatase: cysG.

[Further reactions]
Cobalt-sirohydrochlorin => Cobalt-factor III. Cobalt-sirohydrochlorin + S-Adenosyl-L-methionine <=> Cobalt-factor III + S-Adenosyl-L-homocysteine (R05808, EC 2.1.1.151). Catalysed by precorrin-2/cobalt-factor-2 C20-methyltransferase: V6P94_00390.
Cobalt-factor III => Cobalt-precorrin 4. S-Adenosyl-L-methionine + Cobalt-factor III + Reduced acceptor <=> S-Adenosyl-L-homocysteine + Cobalt-precorrin 4 + Acceptor (R11580, EC 2.1.1.272). Catalysed by cobalt-precorrin 5A hydrolase / cobalt-factor III methyltransferase / precorrin-3B C17-methyltransferase: cobJ.
Cobalt-precorrin 4 => Cobalt-precorrin 5A. Cobalt-precorrin 4 + S-Adenosyl-L-methionine <=> Cobalt-precorrin 5A + S-Adenosyl-L-homocysteine (R05810, EC 2.1.1.271). Catalysed by precorrin-4/cobalt-precorrin-4 C11-methyltransferase: cobM.
Cobalt-precorrin 5A => Cobalt-precorrin 5B. Cobalt-precorrin 5A + H2O <=> Cobalt-precorrin 5B + Acetaldehyde (R07772, EC 3.7.1.12). Catalysed by cobalt-precorrin 5A hydrolase / cobalt-factor III methyltransferase / precorrin-3B C17-methyltransferase: cobJ.
Cobalt-dihydro-precorrin 6 => Cobalt-precorrin 7. Cobalt-dihydro-precorrin 6 + S-Adenosyl-L-methionine <=> Cobalt-precorrin 7 + S-Adenosyl-L-homocysteine + CO2 (R07774, EC 2.1.1.196). Catalysed by precorrin-6B C5,15-methyltransferase / cobalt-precorrin-6B C5,C15-methyltransferase: cbiE.
Cobalt-precorrin 7 => Cobalt-precorrin 8. Cobalt-precorrin 7 + S-Adenosyl-L-methionine <=> Cobalt-precorrin 8 + S-Adenosyl-L-homocysteine (R07775, EC 2.1.1.289). Catalysed by precorrin-6B C5,15-methyltransferase / cobalt-precorrin-6B C5,C15-methyltransferase: cbiE.
Coproporphyrin III => Fe-coproporphyrin III. Fe-coproporphyrin III + 2 H+ <=> Coproporphyrin III + Fe2+ (R11329, EC 4.99.1.9). Catalysed by protoporphyrin/coproporphyrin ferrochelatase: hemH.
Cob(I)yrinate a,c diamide => Adenosyl cobyrinate a,c diamide. Cob(I)yrinate a,c diamide + ATP <=> Adenosyl cobyrinate a,c diamide + Triphosphate (R05220, EC 2.5.1.17). Catalysed by cob(I)alamin adenosyltransferase: cobO.
Uroporphyrinogen I => Coproporphyrinogen I. Uroporphyrinogen I <=> Coproporphyrinogen I + 4 CO2 (R04972, EC 4.1.1.37). Catalysed by uroporphyrinogen decarboxylase: hemE.
Fe2+ => Fe3+. Oxygen + 4 Fe2+ + 4 H+ <=> 4 Fe3+ + 2 H2O (R00078, EC 1.16.3.1). Catalysed by bacterioferritin: bfr (V6P94_05785), bfr (V6P94_08290).
Heme => Heme O. Heme + H2O + trans,trans-Farnesyl diphosphate <=> Heme O + Diphosphate (R07411, EC 2.5.1.141). Catalysed by heme o synthase: cyoE (V6P94_04005), cyoE (V6P94_07645).
Cob(I)alamin => Cobamide coenzyme. ATP + Cob(I)alamin <=> Triphosphate + Cobamide coenzyme (R01492, EC 2.5.1.17). Catalysed by cob(I)alamin adenosyltransferase: cobO.
Cobinamide => Adenosyl cobinamide. ATP + Cobinamide <=> Triphosphate + Adenosyl cobinamide (R07268, EC 2.5.1.17). Catalysed by cob(I)alamin adenosyltransferase: cobO.

This pathway is Porphyrin metabolism - Pseudomonas sp. ML2-2023-3.
KEGG pathway psml00860
Class: Metabolism > Metabolism of cofactors and vitamins

[Modules complete in this genome]
Heme biosynthesis, plants and bacteria, glutamate => heme (M00121)
Cobalamin biosynthesis, cobyrinate a,c-diamide => cobalamin (M00122)
